Pathway: Oxidative phosphorylation - Serratia sp. UGAL515B_01
KEGG pathway seru00190
Organism: Serratia sp. UGAL515B_01 (Prokaryotes > Bacteria > Enterobacteria > Serratia)
The steps and any description are KEGG's general ones. This genome's genes are matched to them by orthology.
Only part of this genome's gene assignments is listed here.
Class: Metabolism > Energy metabolism

## Reactions
* Succinate + Quinone => Fumarate + Hydroquinone. Quinone + Succinate <=> Hydroquinone + Fumarate (R02164, EC 1.3.5.1). Catalysed by succinate dehydrogenase flavoprotein subunit: sdhA (OK023_12435); succinate dehydrogenase membrane anchor subunit: sdhD (OK023_12440); succinate dehydrogenase flavoprotein subunit: frdA (OK023_00660); succinate dehydrogenase subunit C: frdC (OK023_00650); succinate dehydrogenase subunit D: frdD (OK023_00645).
* Ubiquinone + NADH + H+ => Ubiquinol + NAD+. Ubiquinone + NADH + H+ + 4 H+ <=> Ubiquinol + NAD+ + 4 H+ (R11945, EC 7.1.1.2). Catalysed by NADH-quinone oxidoreductase subunit E: nuoE (OK023_10130); NADH-quinone oxidoreductase subunit H: nuoH (OK023_10115); NADH-quinone oxidoreductase subunit I: nuoI (OK023_10110); NADH-quinone oxidoreductase subunit J: nuoJ (OK023_10105); NADH-quinone oxidoreductase subunit K: nuoK (OK023_10100); NADH-quinone oxidoreductase subunit L: nuoL (OK023_10095); NADH-quinone oxidoreductase subunit M: nuoM (OK023_10090); NADH-quinone oxidoreductase subunit N: nuoN (OK023_10085).

## Other genes on the map
* cydX (OK023_12395): cytochrome bd-I ubiquinol oxidase subunit X [K00424; EC 7.1.1.7]
* ppk1 (OK023_11055): polyphosphate kinase [K00937; EC 2.7.4.1]
* atpE (OK023_17345): F-type H+-transporting ATPase subunit c [K02110]
* atpA (OK023_17360): F-type H+/Na+-transporting ATPase subunit alpha [K02111; EC 7.1.2.2, 7.2.2.1]
* atpD (OK023_17370): F-type H+/Na+-transporting ATPase subunit beta [K02112; EC 7.1.2.2, 7.2.2.1]
* atpH (OK023_17355): F-type H+-transporting ATPase subunit delta [K02113]
* atpG (OK023_17365): F-type H+-transporting ATPase subunit gamma [K02115]
* cyoE (OK023_13275): heme o synthase [K02257; EC 2.5.1.141]
* cyoB (OK023_13260): cytochrome o ubiquinol oxidase subunit I [K02298; EC 7.1.1.3]

## Modules complete in this genome
* Succinate dehydrogenase, prokaryotes (M00149)
* F-type ATPase, prokaryotes and chloroplasts (M00157)
